Cardiolipin Biosynthesis CL(i-13:0/19:0/i-19:0/i-24:0) (SMP0328134, PW333823)

Organism: Mus musculus
Category: Metabolite Pathway / Metabolic
Propagated by homology from PW247374

Description:
Cardiolipin (CL) is an important component of the inner mitochondrial membrane where it constitutes about 20% of the total lipid composition. It is essential for the optimal function of numerous enzymes that are involved in mitochondrial energy metabolism (Wikipedia). Cardiolipin biosynthesis occurs mainly in the mitochondria, but there also exists an alternative synthesis route for CDP-diacylglycerol that takes place in the endoplasmic reticulum. This second route may supplement this pathway. All membrane-localized enzymes are coloured dark green in the image. First, dihydroxyacetone phosphate (or glycerone phosphate) from glycolysis is used by the cytosolic enzyme glycerol-3-phosphate dehydrogenase [NAD(+)] to synthesize sn-glycerol 3-phosphate. Second, the mitochondrial outer membrane enzyme glycerol-3-phosphate acyltransferase esterifies an acyl-group to the sn-1 position of sn-glycerol 3-phosphate to form 1-acyl-sn-glycerol 3-phosphate (lysophosphatidic acid or LPA). Third, the enzyme 1-acyl-sn-glycerol-3-phosphate acyltransferase converts LPA into phosphatidic acid (PA or 1,2-diacyl-sn-glycerol 3-phosphate) by esterifying an acyl-group to the sn-2 position of the glycerol backbone. PA is then transferred to the inner mitochondrial membrane to continue cardiolipin synthesis. Fourth, magnesium-dependent phosphatidate cytidylyltransferase catalyzes the conversion of PA into CDP-diacylglycerol. Fifth, CDP-diacylglycerol--glycerol-3-phosphate 3-phosphatidyltransferase synthesizes phosphatidylglycerophosphate (PGP). Sixth, phosphatidylglycerophosphatase and protein-tyrosine phosphatase dephosphorylates PGP to form phosphatidylglycerol (PG). Last, cardiolipin synthase catalyzes the synthesis of cardiolipin by transferring a phosphatidyl group from a second CDP-diacylglycerol to PG. It requires a divalent metal cation cofactor.

Reactions among these elements:
1. Dihydroxyacetone phosphate + NADH => Glycerol 3-phosphate + NAD; catalyst: Glycerol-3-phosphate dehydrogenase [NAD(+)], cytoplasmic (Gpd1)
2. Isotridecanoyl-CoA + Glycerol 3-phosphate => Coenzyme A + LysoPA(i-13:0/0:0); catalyst: Glycerol-3-phosphate acyltransferase

Proteins:
Glycerol-3-phosphate dehydrogenase [NAD(+)], cytoplasmic (Gpd1, P13707); Glycerol-3-phosphate dehydrogenase [NAD(+)], cytoplasmic (Gpd1, Q5DTS5); 1-Acyl-sn-glycerol-3-phosphate acyltransferase epsilon (Agpat5, Q9D1E8); 1-acyl-sn-glycerol-3-phosphate acyltransferase epsilon (Agpat5, Q8CGN6); Phosphatidate cytidylyltransferase 2 (Cds2, Q99L43); Phosphatidate cytidylyltransferase 2 (Cds2, Q6NSU1); CDP-diacylglycerol--glycerol-3-phosphate 3-phosphatidyltransferase, mitochondrial (Pgs1, Q8BHF7); CDP-diacylglycerol--glycerol-3-phosphate 3-phosphatidyltransferase, mitochondrial (Pgs1, Q8R4R7); Phosphatidylglycerophosphatase and protein-tyrosine phosphatase 1 (Ptpmt1, Q66GT5); Phosphatidylglycerophosphatase and protein-tyrosine phosphatase 1 (Ptpmt1, Q9D622); Glycerol-3-phosphate acyltransferase; Cardiolipin synthase

Genes in the diagram:
Gpam, Crls1

Metabolites:
CDP-DG(i-19:0/i-24:0); Coenzyme A; Cytidine monophosphate; Cytidine triphosphate; Dihydroxyacetone phosphate; Glycerol 3-phosphate; Hydrogen Ion; Isotridecanoyl-CoA; LysoPA(i-13:0/0:0); NAD; NADH; Nonadecanoyl-CoA; PG(16:0/16:0); Phosphate; Pyrophosphate; Water

References:
PMID 3027100, PMID 3755721, PMID 3015943, PMID 1721057, PMID 16682971, PMID 16141072